bin6.mdl (vicru93/Community-scale-metabolic-modelling-in-AD): Histidine metabolism
Organism: an organism or community that the file does not name
15 reactions and 12 genes.
The model file names no subsystems; reactions are grouped by the subsystem or pathway that their identifiers have in BiGG, VMH, KEGG or MetaCyc, so a group may be only a fragment of its pathway.

reaction | equation | compartment | EC | gene rule | PMID
4-imidazolone-5-propanoate amidohydrolase | H2O + H+ + 4-Imidazolone-5-propanoate → N-Formimino-L-glutamate | cytosol | 3.5.2.7 | bin6.fa_assembly.RAST.CDS.851 and bin6.fa_assembly.RAST.CDS.851_mRNA | -
5-Formiminotetrahydrofolate:L-glutamate N-formiminotransferase | L-Glutamate + 5-Formiminotetrahydrofolate ⇌ Tetrahydrofolate + N-Formimino-L-glutamate | cytosol | 2.1.2.5 | (bin6.fa_assembly.RAST.CDS.281 and bin6.fa_assembly.RAST.CDS.1577) or (bin6.fa_assembly.RAST.CDS.281 and bin6.fa_assembly.RAST.CDS.1577) | -
Imidazole acetaldehyde:NAD+ oxidoreductase | H2O + NAD + Imidazole acetaldehyde → NADH + 2 H+ + 4-Imidazoleacetate | cytosol | 1.2.1.3 | bin6.fa_assembly.RAST.CDS.248_mRNA and bin6.fa_assembly.RAST.CDS.248 | -
4,5-Dihydro-4-oxo-5-imidazolepropanoate hydro-lyase | H+ + 4-Imidazolone-5-propanoate ⇌ H2O + Urocanate | cytosol | 4.2.1.49 | bin6.fa_assembly.RAST.CDS.1910 and bin6.fa_assembly.RAST.CDS.1910_mRNA | -
1-(5-phospho-D-ribosyl)-ATP:diphosphate phospho-alpha-D-ribosyl-transferase | ATP + PRPP → Phosphoribosyl-ATP + PPi + H+ | cytosol | 2.4.2.17 | - | -
Phosphoribosyl-ATP pyrophosphohydrolase | H2O + Phosphoribosyl-ATP → PPi + 2 H+ + Phosphoribosyl-AMP | cytosol | 3.6.1.31 | - | -
1-(5-phospho-D-ribosyl)-AMP 1,6-hydrolase | Phosphoribosyl-AMP + H2O → phosphoribosylformiminoaicar-phosphate | cytosol | 3.5.4.19 | - | -
N-(5'-Phospho-D-ribosylformimino)-5-amino-1- (5''-phospho-D-ribosyl)-4-imidazolecarboxamide ketol-isomerase | H+ + phosphoribosylformiminoaicar-phosphate → phosphoribulosylformimino-AICAR-phosphate | cytosol | 5.3.1.16 | - | -
Imidazole-glycerol-3-phosphate synthase | L-Glutamine + phosphoribulosylformimino-AICAR-phosphate → D-erythro-imidazol-glycerol-phosphate + L-Glutamate + 2 H+ + AICAR | cytosol | 4.3.2.10, 2.4.2.-, 4.1.3.- | - | -
5-Amino-2-oxopentanoate:2-oxoglutarate aminotransferase | imidazole acetol-phosphate + L-Glutamate → L-histidinol-phosphate + 2-Oxoglutarate | cytosol | 2.6.1.9 | - | -
L-Histidinol-phosphate phosphohydrolase | H2O + L-histidinol-phosphate → Phosphate + L-Histidinol | cytosol | 3.1.3.15 | - | -
L-Histidinol:NAD+ oxidoreductase | NAD + L-Histidinol ⇌ NADH + H+ + L-Histidinal | cytosol | 1.1.1.23 | bin6.fa_assembly.RAST.CDS.143 and bin6.fa_assembly.RAST.CDS.143_mRNA | -
L-Histidinal:NAD+ oxidoreductase | H2O + NAD + L-Histidinal → NADH + 2 H+ + L-Histidine | cytosol | 1.1.1.23 | bin6.fa_assembly.RAST.CDS.143 and bin6.fa_assembly.RAST.CDS.143_mRNA | -
L-histidine ammonia-lyase (urocanate-forming) | L-Histidine → NH3 + Urocanate | cytosol | 4.3.1.3 | bin6.fa_assembly.RAST.CDS.932_mRNA and bin6.fa_assembly.RAST.CDS.932 | -
D-erythro-1-(Imidazol-4-yl)glycerol 3-phosphate hydro-lyase | D-erythro-imidazol-glycerol-phosphate → H2O + imidazole acetol-phosphate | cytosol | 4.2.1.19 | - | -